EMBL GEMs Helicobacter canis NCTC 12740: Glycerophospholipid metabolism
Organism: Helicobacter canis NCTC 12740
93 reactions and 6 genes.
The model file names no subsystems; reactions are grouped by the subsystem or pathway that their identifiers have in BiGG, VMH, KEGG or MetaCyc, so a group may be only a fragment of its pathway.

1. Acyl-(acyl carrier protein):phosphate acyltransferase (C12:0)
   Dodecanoyl-ACP (n-C12:0ACP) + H+ + Phosphate -> Acyl carrier protein + Dodecanoly-phosphate (n-C12:0)  (cytosol)
   Genes: WP_023929890.1

2. Acyl-phosphate:glycerol-3-phosphate acyltransferase (C12:0)
   Dodecanoly-phosphate (n-C12:0) + Glycerol 3-phosphate -> 1-dodecanoyl-sn-glycerol 3-phosphate + H+ + Phosphate  (cytosol)
   Genes: WP_023929552.1

3. 1-tetradecanoyl-sn-glycerol 3-phosphate O-acyltransferase (n-C12:0), EC 2.3.1.51
   1-dodecanoyl-sn-glycerol 3-phosphate + Dodecanoyl-ACP (n-C12:0ACP) -> Acyl carrier protein + 1,2-didodecanoyl-sn-glycerol 3-phosphate  (cytosol)

4. CDP-diacylglycerol synthetase (n-C12:0), EC 2.7.7.41
   CTP + H+ + 1,2-didodecanoyl-sn-glycerol 3-phosphate -> CDP-1,2-didodecanoylglycerol + Diphosphate  (cytosol)

5. Phosphatidylglycerol synthase (n-C12:0), EC 2.7.8.5
   CDP-1,2-didodecanoylglycerol + Glycerol 3-phosphate -> CMP + H+ + Phosphatidylglycerophosphate (didodecanoyl, n-C12:0)  (cytosol)

6. Phosphatidylglycerol phosphate phosphatase (n-C14:0), EC 3.1.3.27
   H2O + Phosphatidylglycerophosphate (didodecanoyl, n-C12:0) -> Phosphatidylglycerol (didodecanoyl, n-C12:0) + Phosphate  (cytosol)

7. Acylphosphatase (C12:0)
   Dodecanoly-phosphate (n-C12:0) + H2O -> Dodecanoate (n-C12:0) + 2 H+ + Phosphate  (cytosol)
   Genes: WP_023930795.1

8. 2-acyl-glycerophospho-ethanolamine acyltransferase (n-C12:0)
   2-Acyl-sn-glycero-3-phosphoethanolamine (n-C12:0) + ATP + Dodecanoate (n-C12:0) -> AMP + Phosphatidylethanolamine (didodecanoyl, n-C12:0) + Diphosphate  (cytosol)

9. Acyl-(acyl carrier protein):phosphate acyltransferase (C14:0)
   H+ + Myristoyl-ACP (n-C14:0ACP) + Phosphate -> Acyl carrier protein + Tetradecanoyl-phosphate (n-C14:0)  (cytosol)
   Genes: WP_023929890.1

10. Acyl-phosphate:glycerol-3-phosphate acyltransferase (C14:0)
   Glycerol 3-phosphate + Tetradecanoyl-phosphate (n-C14:0) -> 1-tetradecanoyl-sn-glycerol 3-phosphate + H+ + Phosphate  (cytosol)
   Genes: WP_023929552.1

11. 1-tetradecanoyl-sn-glycerol 3-phosphate O-acyltransferase (n-C14:0), EC 2.3.1.51
   1-tetradecanoyl-sn-glycerol 3-phosphate + Myristoyl-ACP (n-C14:0ACP) -> Acyl carrier protein + 1,2-ditetradecanoyl-sn-glycerol 3-phosphate  (cytosol)

12. CDP-diacylglycerol synthetase (n-C14:0), EC 2.7.7.41
   CTP + H+ + 1,2-ditetradecanoyl-sn-glycerol 3-phosphate -> CDP-1,2-ditetradecanoylglycerol + Diphosphate  (cytosol)

13. Phosphatidylglycerol synthase (n-C14:0)
   CDP-1,2-ditetradecanoylglycerol + Glycerol 3-phosphate -> CMP + H+ + Phosphatidylglycerophosphate (ditetradecanoyl, n-C14:0)  (cytosol)

14. Phosphatidylglycerol phosphate phosphatase (n-C14:0)
   H2O + Phosphatidylglycerophosphate (ditetradecanoyl, n-C14:0) -> Phosphatidylglycerol (ditetradecanoyl, n-C14:0) + Phosphate  (cytosol)

15. Acylphosphatase (C14:0)
   H2O + Tetradecanoyl-phosphate (n-C14:0) -> 2 H+ + Phosphate + Tetradecanoate (n-C14:0)  (cytosol)
   Genes: WP_023930795.1

16. 2-acyl-glycerophospho-ethanolamine acyltransferase (n-C14:0)
   2-Acyl-sn-glycero-3-phosphoethanolamine (n-C14:0) + ATP + Tetradecanoate (n-C14:0) -> AMP + Phosphatidylethanolamine (ditetradecanoyl, n-C14:0) + Diphosphate  (cytosol)

17. Acyl-(acyl carrier protein):phosphate acyltransferase (C14:1)
   H+ + Phosphate + Cis-tetradec-7-enoyl-[acyl-carrier protein] (n-C14:1) -> Acyl carrier protein + Tetradecanoyl-phosphate (n-C14:1)  (cytosol)
   Genes: WP_023929890.1

18. Acyl-phosphate:glycerol-3-phosphate acyltransferase (C14:1)
   Glycerol 3-phosphate + Tetradecanoyl-phosphate (n-C14:1) -> 1-tetradec-7-enoyl-sn-glycerol 3-phosphate + H+ + Phosphate  (cytosol)
   Genes: WP_023929552.1

19. 1-tetradec-7-enoyl-sn-glycerol 3-phosphate O-acyltransferase (n-C14:1), EC 2.3.1.51
   1-tetradec-7-enoyl-sn-glycerol 3-phosphate + Cis-tetradec-7-enoyl-[acyl-carrier protein] (n-C14:1) -> Acyl carrier protein + 1,2-ditetradec-7-enoyl-sn-glycerol 3-phosphate  (cytosol)

20. CDP-diacylglycerol synthetase (n-C14:1), EC 2.7.7.41
   CTP + H+ + 1,2-ditetradec-7-enoyl-sn-glycerol 3-phosphate -> CDP-1,2-ditetradec-7-enoylglycerol + Diphosphate  (cytosol)

21. Phosphatidylglycerol synthase (n-C14:1)
   CDP-1,2-ditetradec-7-enoylglycerol + Glycerol 3-phosphate -> CMP + H+ + Phosphatidylglycerophosphate (ditetradec-7-enoyl, n-C14:1)  (cytosol)

22. Phosphatidylglycerol phosphate phosphatase (n-C14:1)
   H2O + Phosphatidylglycerophosphate (ditetradec-7-enoyl, n-C14:1) -> Phosphatidylglycerol (ditetradec-7-enoyl, n-C14:1) + Phosphate  (cytosol)

23. Acyl-(acyl carrier protein):phosphate acyltransferase (C16:0)
   H+ + Palmitoyl-ACP (n-C16:0ACP) + Phosphate -> Acyl carrier protein + Hexadecanoyl-phosphate (n-C16:0)  (cytosol)
   Genes: WP_023929890.1

24. Acyl-phosphate:glycerol-3-phosphate acyltransferase (C16:0)
   Glycerol 3-phosphate + Hexadecanoyl-phosphate (n-C16:0) -> 1-hexadecanoyl-sn-glycerol 3-phosphate + H+ + Phosphate  (cytosol)
   Genes: WP_023929552.1

25. 1-hexadecanoyl-sn-glycerol 3-phosphate O-acyltransferase (n-C16:0), EC 2.3.1.51
   1-hexadecanoyl-sn-glycerol 3-phosphate + Palmitoyl-ACP (n-C16:0ACP) -> Acyl carrier protein + 1,2-dihexadecanoyl-sn-glycerol 3-phosphate  (cytosol)

26. CDP-diacylglycerol synthetase (n-C16:0), EC 2.7.7.41
   CTP + H+ + 1,2-dihexadecanoyl-sn-glycerol 3-phosphate -> CDP-1,2-dihexadecanoylglycerol + Diphosphate  (cytosol)

27. Phosphatidylglycerol synthase (n-C16:0), EC 2.7.8.5
   CDP-1,2-dihexadecanoylglycerol + Glycerol 3-phosphate -> CMP + H+ + Phosphatidylglycerophosphate (dihexadecanoyl, n-C16:0)  (cytosol)

28. Phosphatidylglycerol phosphate phosphatase (n-C16:0), EC 3.1.3.27
   H2O + Phosphatidylglycerophosphate (dihexadecanoyl, n-C16:0) -> Phosphatidylglycerol (dihexadecanoyl, n-C16:0) + Phosphate  (cytosol)

29. Acylphosphatase (C16:0)
   H2O + Hexadecanoyl-phosphate (n-C16:0) -> 2 H+ + Hexadecanoate (n-C16:0) + Phosphate  (cytosol)
   Genes: WP_023930795.1

30. 2-acyl-glycerophospho-ethanolamine acyltransferase (n-C16:0), EC 2.3.1.40
   2-Acyl-sn-glycero-3-phosphoethanolamine (n-C16:0) + ATP + Hexadecanoate (n-C16:0) -> AMP + Phosphatidylethanolamine (dihexadecanoyl, n-C16:0) + Diphosphate  (cytosol)

31. Acyl-(acyl carrier protein):phosphate acyltransferase (C16:1)
   H+ + Cis-hexadec-9-enoyl-[acyl-carrier protein] (n-C16:1) + Phosphate -> Acyl carrier protein + Hexadecanoyl-phosphate (n-C16:1)  (cytosol)
   Genes: WP_023929890.1

32. Acyl-phosphate:glycerol-3-phosphate acyltransferase (C16:1)
   Glycerol 3-phosphate + Hexadecanoyl-phosphate (n-C16:1) -> 1-hexadec-9-enoyl-sn-glycerol 3-phosphate + H+ + Phosphate  (cytosol)
   Genes: WP_023929552.1

33. 1-hexadec-7-enoyl-sn-glycerol 3-phosphate O-acyltransferase (n-C16:1), EC 2.3.1.51
   1-hexadec-9-enoyl-sn-glycerol 3-phosphate + Cis-hexadec-9-enoyl-[acyl-carrier protein] (n-C16:1) -> Acyl carrier protein + 1,2-dihexadec-9-enoyl-sn-glycerol 3-phosphate  (cytosol)

34. CDP-diacylglycerol synthetase (n-C16:1), EC 2.7.7.41
   CTP + H+ + 1,2-dihexadec-9-enoyl-sn-glycerol 3-phosphate -> CDP-1,2-dihexadec-9-enoylglycerol + Diphosphate  (cytosol)

35. Phosphatidylglycerol synthase (n-C16:1), EC 2.7.8.5
   CDP-1,2-dihexadec-9-enoylglycerol + Glycerol 3-phosphate -> CMP + H+ + Phosphatidylglycerophosphate (dihexadec-9-enoyl, n-C16:1)  (cytosol)

36. Phosphatidylglycerol phosphate phosphatase (n-C16:1), EC 3.1.3.27
   H2O + Phosphatidylglycerophosphate (dihexadec-9-enoyl, n-C16:1) -> Phosphatidylglycerol (dihexadec-9-enoyl, n-C16:1) + Phosphate  (cytosol)

37. Acylphosphatase (C16:1)
   H2O + Hexadecanoyl-phosphate (n-C16:1) -> 2 H+ + Hexadecenoate (n-C16:1) + Phosphate  (cytosol)
   Genes: WP_023930795.1

38. 2-acyl-glycerophospho-ethanolamine acyltransferase (n-C16:1)
   2-Acyl-sn-glycero-3-phosphoethanolamine (n-C16:1) + ATP + Hexadecenoate (n-C16:1) -> AMP + Phosphatidylethanolamine (dihexadec-9enoyl, n-C16:1) + Diphosphate  (cytosol)

39. Acyl-(acyl carrier protein):phosphate acyltransferase (C18:0)
   H+ + Octadecanoyl-ACP (n-C18:0ACP) + Phosphate -> Acyl carrier protein + Octadecanoyl-phosphate (n-C18:0)  (cytosol)
   Genes: WP_023929890.1

40. Acyl-phosphate:glycerol-3-phosphate acyltransferase (C18:0)
   Glycerol 3-phosphate + Octadecanoyl-phosphate (n-C18:0) -> 1-octadecanoyl-sn-glycerol 3-phosphate + H+ + Phosphate  (cytosol)
   Genes: WP_023929552.1

41. 1-octadecanoyl-sn-glycerol 3-phosphate O-acyltransferase (n-C18:0), EC 2.3.1.51
   1-octadecanoyl-sn-glycerol 3-phosphate + Octadecanoyl-ACP (n-C18:0ACP) -> Acyl carrier protein + 1,2-dioctadecanoyl-sn-glycerol 3-phosphate  (cytosol)

42. CDP-diacylglycerol synthetase (n-C18:0), EC 2.7.7.41
   CTP + H+ + 1,2-dioctadecanoyl-sn-glycerol 3-phosphate -> CDP-1,2-dioctadecanoylglycerol + Diphosphate  (cytosol)

43. Phosphatidylglycerol synthase (n-C18:0), EC 2.7.8.5
   CDP-1,2-dioctadecanoylglycerol + Glycerol 3-phosphate -> CMP + H+ + Phosphatidylglycerophosphate (dioctadecanoyl, n-C18:0)  (cytosol)

44. Phosphatidylglycerol phosphate phosphatase (n-C18:0), EC 3.1.3.27
   H2O + Phosphatidylglycerophosphate (dioctadecanoyl, n-C18:0) -> Phosphatidylglycerol (dioctadecanoyl, n-C18:0) + Phosphate  (cytosol)

45. Acylphosphatase (C18:0)
   H2O + Octadecanoyl-phosphate (n-C18:0) -> 2 H+ + Octadecanoate (n-C18:0) + Phosphate  (cytosol)
   Genes: WP_023930795.1

46. 2-acyl-glycerophospho-ethanolamine acyltransferase (n-C18:0), EC 2.3.1.40
   2-Acyl-sn-glycero-3-phosphoethanolamine (n-C18:0) + ATP + Octadecanoate (n-C18:0) -> AMP + Phosphatidylethanolamine (dioctadecanoyl, n-C18:0) + Diphosphate  (cytosol)

47. Acyl-(acyl carrier protein):phosphate acyltransferase (C18:1)
   H+ + Cis-octadec-11-enoyl-[acyl-carrier protein] (n-C18:1) + Phosphate -> Acyl carrier protein + Octadecanoyl-phosphate (n-C18:1)  (cytosol)
   Genes: WP_023929890.1

48. Acyl-phosphate:glycerol-3-phosphate acyltransferase (C18:1)
   Glycerol 3-phosphate + Octadecanoyl-phosphate (n-C18:1) -> 1-octadec-11-enoyl-sn-glycerol 3-phosphate + H+ + Phosphate  (cytosol)
   Genes: WP_023929552.1

49. 1-octadec-7-enoyl-sn-glycerol 3-phosphate O-acyltransferase (n-C18:1), EC 2.3.1.51
   1-octadec-11-enoyl-sn-glycerol 3-phosphate + Cis-octadec-11-enoyl-[acyl-carrier protein] (n-C18:1) -> Acyl carrier protein + 1,2-dioctadec-11-enoyl-sn-glycerol 3-phosphate  (cytosol)

50. CDP-diacylglycerol synthetase (n-C18:1), EC 2.7.7.41
   CTP + H+ + 1,2-dioctadec-11-enoyl-sn-glycerol 3-phosphate -> CDP-1,2-dioctadec-11-enoylglycerol + Diphosphate  (cytosol)

51. Phosphatidylglycerol synthase (n-C18:1), EC 2.7.8.5
   CDP-1,2-dioctadec-11-enoylglycerol + Glycerol 3-phosphate -> CMP + H+ + Phosphatidylglycerophosphate (dioctadec-11-enoyl, n-C18:1)  (cytosol)

52. Phosphatidylglycerol phosphate phosphatase (n-C18:1), EC 3.1.3.27
   H2O + Phosphatidylglycerophosphate (dioctadec-11-enoyl, n-C18:1) -> Phosphatidylglycerol (dioctadec-11-enoyl, n-C18:1) + Phosphate  (cytosol)

53. Acylphosphatase (C18:1)
   H2O + Octadecanoyl-phosphate (n-C18:1) -> 2 H+ + Octadecenoate (n-C18:1) + Phosphate  (cytosol)
   Genes: WP_023930795.1

54. 2-acyl-glycerophospho-ethanolamine acyltransferase (n-C18:1)
   2-Acyl-sn-glycero-3-phosphoethanolamine (n-C18:1) + ATP + Octadecenoate (n-C18:1) -> AMP + Phosphatidylethanolamine (dioctadec-11-enoyl, n-C18:1) + Diphosphate  (cytosol)

55. Lysophospholipase L2 (2-acylglycerophosphotidate, n-C14:1), EC 3.1.1.5
   2-tetradec-7-enoyl-sn-glycerol 3-phosphate + H2O -> Glycerol 3-phosphate + 2 H+ + Tetradecenoate (n-C14:1)  (cytosol)

56. Glycerol-3-phosphate dehydrogenase (NAD), EC 1.1.1.94
   Glycerol 3-phosphate + NAD+ <-> Dihydroxyacetone phosphate + H+ + NADH  (cytosol)
   Genes: WP_023929482.1

57. 2-acyl-glycerophospho-ethanolamine acyltransferase (n-C14:1)
   2-Acyl-sn-glycero-3-phosphoethanolamine (n-C14:1) + ATP + Tetradecenoate (n-C14:1) -> AMP + Phosphatidylethanolamine (ditetradec-7-enoyl, n-C14:1) + Diphosphate  (cytosol)

58. Lysophospholipase L2 (2-acylglycerophosphotidate, n-C18:1)
   2-octadec-11-enoyl-sn-glycerol 3-phosphate + H2O -> Glycerol 3-phosphate + 2 H+ + Octadecenoate (n-C18:1)  (cytosol)

59. Phospholipase A1 (phosphatidylethanolamine, n-C12:0) (periplasm)
   H2O + Phosphatidylethanolamine (didodecanoyl, n-C12:0) -> 2-Acyl-sn-glycero-3-phosphoethanolamine (n-C12:0) + Dodecanoate (n-C12:0) + H+  (periplasm)
   Genes: WP_023928948.1

60. Phospholipase A1 (phosphatidylethanolamine, n-C14:0) (periplasm)
   H2O + Phosphatidylethanolamine (ditetradecanoyl, n-C14:0) -> 2-Acyl-sn-glycero-3-phosphoethanolamine (n-C14:0) + H+ + Tetradecanoate (n-C14:0)  (periplasm)
   Genes: WP_023928948.1

61. Phospholipase A1 (phosphatidylethanolamine, n-C14:1) (periplasm)
   H2O + Phosphatidylethanolamine (ditetradec-7-enoyl, n-C14:1) -> 2-Acyl-sn-glycero-3-phosphoethanolamine (n-C14:1) + H+ + Tetradecenoate (n-C14:1)  (periplasm)
   Genes: WP_023928948.1

62. Phospholipase A1 (phosphatidylethanolamine, n-C16:0) (periplasm), EC 3.1.1.32
   H2O + Phosphatidylethanolamine (dihexadecanoyl, n-C16:0) -> 2-Acyl-sn-glycero-3-phosphoethanolamine (n-C16:0) + H+ + Hexadecanoate (n-C16:0)  (periplasm)
   Genes: WP_023928948.1

63. Phospholipase A1 (phosphatidylethanolamine, n-C16:1) (periplasm)
   H2O + Phosphatidylethanolamine (dihexadec-9enoyl, n-C16:1) -> 2-Acyl-sn-glycero-3-phosphoethanolamine (n-C16:1) + H+ + Hexadecenoate (n-C16:1)  (periplasm)
   Genes: WP_023928948.1

64. Phospholipase A1 (phosphatidylethanolamine, n-C18:0) (periplasm), EC 3.1.1.32
   H2O + Phosphatidylethanolamine (dioctadecanoyl, n-C18:0) -> 2-Acyl-sn-glycero-3-phosphoethanolamine (n-C18:0) + H+ + Octadecanoate (n-C18:0)  (periplasm)
   Genes: WP_023928948.1

65. Phospholipase A1 (phosphatidylethanolamine, n-C18:1) (periplasm)
   H2O + Phosphatidylethanolamine (dioctadec-11-enoyl, n-C18:1) -> 2-Acyl-sn-glycero-3-phosphoethanolamine (n-C18:1) + H+ + Octadecenoate (n-C18:1)  (periplasm)
   Genes: WP_023928948.1

66. Cardiolipin hydrolase (periplasm, n-C12:0)
   Cardiolipin (tetradodecanoyl, n-C12:0) + H2O -> H+ + 1,2-didodecanoyl-sn-glycerol 3-phosphate + Phosphatidylglycerol (didodecanoyl, n-C12:0)  (periplasm)

67. Phospholipase A2 (phosphatidate, n-C12:0) (periplasm), EC 3.1.1.4
   H2O + 1,2-didodecanoyl-sn-glycerol 3-phosphate -> 1-dodecanoyl-sn-glycerol 3-phosphate + Dodecanoate (n-C12:0) + H+  (periplasm)
   Genes: WP_023928948.1

68. Lysophospholipase L1 (2-acylglycerophosphotidate, n-C12:0) (periplasm), EC 3.1.1.5
   1-dodecanoyl-sn-glycerol 3-phosphate + H2O -> Dodecanoate (n-C12:0) + Glycerol 3-phosphate + H+  (periplasm)

69. Cardiolipin synthase (periplasmic, n-C12:0)
   2 Phosphatidylglycerol (didodecanoyl, n-C12:0) <-> Cardiolipin (tetradodecanoyl, n-C12:0) + Glycerol  (periplasm)
   Genes: WP_023929434.1

70. Cardiolipin synthase (periplasmic, n-C14:0)
   2 Phosphatidylglycerol (ditetradecanoyl, n-C14:0) <-> Cardiolipin (tetratetradecanoyl, n-C14:0) + Glycerol  (periplasm)
   Genes: WP_023929434.1

71. Cardiolipin hydrolase (periplasm, n-C14:0)
   Cardiolipin (tetratetradecanoyl, n-C14:0) + H2O -> H+ + 1,2-ditetradecanoyl-sn-glycerol 3-phosphate + Phosphatidylglycerol (ditetradecanoyl, n-C14:0)  (periplasm)

72. Phospholipase A2 (phosphatidate, n-C14:0) (periplasm), EC 3.1.1.4
   H2O + 1,2-ditetradecanoyl-sn-glycerol 3-phosphate -> 1-tetradecanoyl-sn-glycerol 3-phosphate + H+ + Tetradecanoate (n-C14:0)  (periplasm)
   Genes: WP_023928948.1

73. Lysophospholipase L1 (2-acylglycerophosphotidate, n-C14:0) (periplasm), EC 3.1.1.5
   1-tetradecanoyl-sn-glycerol 3-phosphate + H2O -> Glycerol 3-phosphate + H+ + Tetradecanoate (n-C14:0)  (periplasm)

74. Cardiolipin synthase (periplasmic, n-C14:1)
   2 Phosphatidylglycerol (ditetradec-7-enoyl, n-C14:1) <-> Cardiolipin (tetratetradec-7-enoyl, n-C14:1) + Glycerol  (periplasm)
   Genes: WP_023929434.1

75. Cardiolipin hydrolase (periplasm, n-C14:1)
   Cardiolipin (tetratetradec-7-enoyl, n-C14:1) + H2O -> H+ + 1,2-ditetradec-7-enoyl-sn-glycerol 3-phosphate + Phosphatidylglycerol (ditetradec-7-enoyl, n-C14:1)  (periplasm)

76. Phospholipase A1 (phosphatidate, n-C14:1) (periplasm), EC 3.1.1.32
   H2O + 1,2-ditetradec-7-enoyl-sn-glycerol 3-phosphate -> 2-tetradec-7-enoyl-sn-glycerol 3-phosphate + Tetradecenoate (n-C14:1)  (periplasm)
   Genes: WP_023928948.1

77. Phospholipase A2 (phosphatidate, n-C14:1) (periplasm), EC 3.1.1.4
   H2O + 1,2-ditetradec-7-enoyl-sn-glycerol 3-phosphate -> 1-tetradec-7-enoyl-sn-glycerol 3-phosphate + H+ + Tetradecenoate (n-C14:1)  (periplasm)
   Genes: WP_023928948.1

78. Lysophospholipase L1 (2-acylglycerophosphotidate, n-C14:1) (periplasm), EC 3.1.1.5
   1-tetradec-7-enoyl-sn-glycerol 3-phosphate + H2O -> Glycerol 3-phosphate + H+ + Tetradecenoate (n-C14:1)  (periplasm)

79. Cardiolipin synthase (periplasmic, n-C16:0)
   2 Phosphatidylglycerol (dihexadecanoyl, n-C16:0) <-> Cardiolipin (tetrahexadecanoyl, n-C16:0) + Glycerol  (periplasm)
   Genes: WP_023929434.1

80. Cardiolipin hydrolase (periplasm, n-C16:0)
   Cardiolipin (tetrahexadecanoyl, n-C16:0) + H2O -> H+ + 1,2-dihexadecanoyl-sn-glycerol 3-phosphate + Phosphatidylglycerol (dihexadecanoyl, n-C16:0)  (periplasm)

81. Phospholipase A2 (phosphatidate, n-C16:0) (periplasm), EC 3.1.1.4
   H2O + 1,2-dihexadecanoyl-sn-glycerol 3-phosphate -> 1-hexadecanoyl-sn-glycerol 3-phosphate + H+ + Hexadecanoate (n-C16:0)  (periplasm)
   Genes: WP_023928948.1

82. Lysophospholipase L1 (2-acylglycerophosphotidate, n-C16:0) (periplasm), EC 3.1.1.5
   1-hexadecanoyl-sn-glycerol 3-phosphate + H2O -> Glycerol 3-phosphate + H+ + Hexadecanoate (n-C16:0)  (periplasm)

83. Cardiolipin synthase (periplasmic, n-C16:1)
   2 Phosphatidylglycerol (dihexadec-9-enoyl, n-C16:1) <-> Cardiolipin (tetrahexadec-9-enoyl, n-C16:1) + Glycerol  (periplasm)
   Genes: WP_023929434.1

84. Cardiolipin hydrolase (periplasm, n-C16:1)
   Cardiolipin (tetrahexadec-9-enoyl, n-C16:1) + H2O -> H+ + 1,2-dihexadec-9-enoyl-sn-glycerol 3-phosphate + Phosphatidylglycerol (dihexadec-9-enoyl, n-C16:1)  (periplasm)

85. Phospholipase A2 (phosphatidate, n-C16:1) (periplasm)
   H2O + 1,2-dihexadec-9-enoyl-sn-glycerol 3-phosphate -> 1-hexadec-9-enoyl-sn-glycerol 3-phosphate + H+ + Hexadecenoate (n-C16:1)  (periplasm)
   Genes: WP_023928948.1

86. Lysophospholipase L1 (2-acylglycerophosphotidate, n-C16:1) (periplasm)
   1-hexadec-9-enoyl-sn-glycerol 3-phosphate + H2O -> Glycerol 3-phosphate + H+ + Hexadecenoate (n-C16:1)  (periplasm)

87. Cardiolipin synthase (periplasmic, n-C18:0)
   2 Phosphatidylglycerol (dioctadecanoyl, n-C18:0) <-> Cardiolipin (tetraoctadecanoyl, n-C18:0) + Glycerol  (periplasm)
   Genes: WP_023929434.1

88. Cardiolipin hydrolase (periplasm, n-C18:0)
   Cardiolipin (tetraoctadecanoyl, n-C18:0) + H2O -> H+ + 1,2-dioctadecanoyl-sn-glycerol 3-phosphate + Phosphatidylglycerol (dioctadecanoyl, n-C18:0)  (periplasm)

89. Phospholipase A2 (phosphatidate, n-C18:0) (periplasm), EC 3.1.1.4
   H2O + 1,2-dioctadecanoyl-sn-glycerol 3-phosphate -> 1-octadecanoyl-sn-glycerol 3-phosphate + H+ + Octadecanoate (n-C18:0)  (periplasm)
   Genes: WP_023928948.1

90. Lysophospholipase L1 (2-acylglycerophosphotidate, n-C18:0) (periplasm), EC 3.1.1.5
   1-octadecanoyl-sn-glycerol 3-phosphate + H2O -> Glycerol 3-phosphate + H+ + Octadecanoate (n-C18:0)  (periplasm)

91. Cardiolipin synthase (periplasmic, n-C18:1)
   2 Phosphatidylglycerol (dioctadec-11-enoyl, n-C18:1) <-> Cardiolipin (tetraoctadec-11-enoyl, n-C18:1) + Glycerol  (periplasm)
   Genes: WP_023929434.1

92. Cardiolipin hydrolase (periplasm, n-C18:1)
   Cardiolipin (tetraoctadec-11-enoyl, n-C18:1) + H2O -> H+ + 1,2-dioctadec-11-enoyl-sn-glycerol 3-phosphate + Phosphatidylglycerol (dioctadec-11-enoyl, n-C18:1)  (periplasm)

93. Phospholipase A1 (phosphatidate, n-C18:1) (periplasm)
   H2O + 1,2-dioctadec-11-enoyl-sn-glycerol 3-phosphate -> 2-octadec-11-enoyl-sn-glycerol 3-phosphate + Octadecenoate (n-C18:1)  (periplasm)
   Genes: WP_023928948.1